Path2Models BMID000000140850: Valine, leucine and isoleucine degradation
Organism: Sulfolobus islandicus (strain L.D.8.5 / Lassen #2)
16 reactions and 42 genes.
The model assigns no subsystems; reactions are grouped by the KEGG pathway of their KEGG reaction, so a group may be only a fragment of its pathway. Arrows are two-way because the pipeline did not curate directions.

1. acetyl-CoA:acetoacetyl-CoA C-acetyltransferase (thioester-hydrolysing, carboxymethyl-forming), EC 2.3.3.10, 4.1.3.5
   H(+) + CoA + (3S)-3-hydroxy-3-methylglutaryl-CoA(5-) <-> acetoacetyl-CoA(4-) + H2O + acetyl-CoA(4-)  (intracellular)
   Genes: LD85_1795
   KEGG R01978

2. Acetyl-CoA:acetyl-CoA C-acetyltransferase, EC 2.3.1.16, 2.3.1.9
   CoA + acetoacetyl-CoA(4-) <-> 2 acetyl-CoA(4-)  (intracellular)
   Genes: LD85_0177 or LD85_0293 or LD85_0731 or LD85_0732 or LD85_1029 or LD85_2749 or LD85_3005
   KEGG R00238

3. (R)-Methylmalonyl-CoA CoA-carbonylmutase, EC 5.4.99.2
   succinyl-CoA(5-) <-> (R)-methylmalonyl-CoA(5-)  (intracellular)
   Genes: LD85_0076 or LD85_0220
   KEGG R00833

4. Methylmalonyl-CoA epimerase, EC 5.1.99.1
   (R)-methylmalonyl-CoA(5-) <-> (S)-methylmalonyl-CoA(5-)  (intracellular)
   Genes: LD85_0221
   KEGG R02765

5. Propanoyl-CoA:carbon-dioxide ligase (ADP-forming), EC 6.4.1.3
   H(+) + (S)-methylmalonyl-CoA(5-) + ADP + phosphate <-> ATP + bicarbonate + propionyl-CoA(4-)  (intracellular)
   Genes: LD85_0258 or LD85_0259 or LD85_0260
   KEGG R01859

6. (S)-Methylmalonate semialdehyde:NAD+ oxidoreductase (CoA-propanoylating), EC 1.2.1.27
   CoA + NAD(+) + (S)-methylmalonate semialdehyde <-> NADH(2-) + CO(2) + propionyl-CoA(4-)  (intracellular)
   Genes: LD85_0401
   KEGG R00935

7. R07603, EC 1.2.4.4
   2 H(+) + (S)-3-methyl-2-oxovalerate + Thiamine diphosphate <-> CO(2) + 2-Methyl-1-hydroxybutyl-TPP  (intracellular)
   Genes: LD85_1012 or LD85_1222 or LD85_3071
   KEGG R07603

8. R07604, EC 1.2.4.4
   H(+) + [Dihydrolipoyllysine-residue (2-methylpropanoyl)transferase] S-(2-methylbutanoyl)dihydrolipoyllysine + Thiamine diphosphate <-> 2-Methyl-1-hydroxybutyl-TPP + Enzyme N6-(lipoyl)lysine  (intracellular)
   Genes: LD85_1012 or LD85_1222 or LD85_3071
   KEGG R07604

9. enzyme N6-(dihydrolipoyl)lysine:NAD+ oxidoreductase, EC 1.8.1.4
   H(+) + NADH(2-) + Enzyme N6-(lipoyl)lysine <-> dihydrolipoylprotein + NAD(+)  (intracellular)
   Genes: LD85_1012 or LD85_1222 or LD85_3071 or LD85_2801 or LD85_2802 or LD85_1007 or LD85_1009 or LD85_1010 or LD85_2851 or LD85_2852 or LD85_0350 or LD85_0351 or LD85_0352 or LD85_0383 or LD85_0384 or LD85_0385 or LD85_0386 or LD85_2876 or LD85_2877 or LD85_2878 or LD85_2879
   KEGG R07618

10. (S)-2-methylbutanoyl-CoA:enzyme N6-(dihydrolipoyl)lysine S-(2-methylbutanoyl)transferase, EC 2.3.1.168
   dihydrolipoylprotein + 2-methylbutanoyl-CoA <-> CoA + [Dihydrolipoyllysine-residue (2-methylpropanoyl)transferase] S-(2-methylbutanoyl)dihydrolipoyllysine  (intracellular)
   Genes: LD85_1012 or LD85_1222 or LD85_3071
   KEGG R03174

11. (S)-Methylmalonate semialdehyde:NAD+ oxidoreductase, EC 1.2.1.3
   H2O + NAD(+) + (S)-methylmalonate semialdehyde <-> 2 H(+) + NADH(2-) + methylmalonate(2-)  (intracellular)
   Genes: LD85_2520
   KEGG R03869

12. 3-Hydroxy-2-methylpropanoate:NAD+ oxidoreductase, EC 1.1.1.31, 1.1.1.35
   3-hydroxy-2-isobutyrate + NAD(+) <-> H(+) + NADH(2-) + (S)-methylmalonate semialdehyde  (intracellular)
   Genes: LD85_0458 or LD85_1361 or MetaCyc_GHS5_1339_MONOMER
   KEGG R05066

13. 3-methyl-2-oxobutanoate:ferredoxin oxidoreductase (decarboxylating;CoA-2-methylpropanoylating), EC 1.2.7.7
   H(+) + CO(2) + reduced ferredoxin + isobutyryl-CoA <-> CoA + oxidized ferredoxin + 3-methyl-2-oxobutanoate  (intracellular)
   Genes: MetaCyc_GHS5_384_MONOMER or MetaCyc_GHS5_2875_MONOMER
   KEGG R07160

14. L-Valine:2-oxoglutarate aminotransferase, EC 2.6.1.42, 2.6.1.6
   3-methyl-2-oxobutanoate + L-glutamate <-> L-valine zwitterion + 2-oxoglutarate  (intracellular)
   KEGG R01214

15. L-Leucine:2-oxoglutarate aminotransferase, EC 2.6.1.42, 2.6.1.6, 2.6.1.67
   4-methyl-2-oxopentanoate + L-glutamate <-> L-leucine zwitterion + 2-oxoglutarate  (intracellular)
   KEGG R01090

16. L-Isoleucine:2-oxoglutarate aminotransferase, EC 2.6.1.42, 2.6.1.67
   2-oxoglutarate + L-isoleucine zwitterion <-> (S)-3-methyl-2-oxovalerate + L-glutamate  (intracellular)
   KEGG R02199